Path2Models BMID000000142577: D-Arginine and D-ornithine metabolism
Organism: Listeria monocytogenes SLCC2540
3 reactions and 1 gene.
The model assigns no subsystems; reactions are grouped by the KEGG pathway of their KEGG reaction, so a group may be only a fragment of its pathway. Arrows are two-way because the pipeline did not curate directions.

1. D-Arginine:2-oxoglutarate aminotransferase, EC 2.6.1.21
   D-argininium(1+) + a 2-oxocarboxylate <-> 5-guanidino-2-oxopentanoate + a D-amino acid  (intracellular)
   Genes: LMOSLCC2540_1699

2. D-Ornithine:2-oxoglutarate aminotransferase, EC 2.6.1.21
   D-ornithinium(1+) + a 2-oxocarboxylate <-> 5-amino-2-oxopentanoic acid zwitterion + a D-amino acid  (intracellular)
   Genes: LMOSLCC2540_1699

3. D-Ornithine:oxygen oxidoreductase (deaminating), EC 1.4.3.3
   NH4(+) + 5-amino-2-oxopentanoic acid zwitterion + hydrogen peroxide <-> D-ornithinium(1+) + H2O + dioxygen  (intracellular)
   Genes: LMOSLCC2540_1699